Transport, Outer Membrane Porin in an organism or community that the file does not name
Subsystem of E_lenta (cdanielmachado/carveme_paper), a genome-scale metabolic model of an organism or community that the file does not name. It holds 30 reactions.
The model file names no subsystems; reactions are grouped by the subsystem or pathway that their identifiers have in BiGG, VMH, KEGG or MetaCyc, so a group may be only a fragment of its pathway.

- L-alanine-D-glutamate-meso-2,6-diaminoheptanedioate [extracellular space] ⇌ L-alanine-D-glutamate-meso-2,6-diaminoheptanedioate [periplasm]. LalaDgluMdap (tripeptide) transport via diffusion (extracellular to periplasm), no gene assigned.
- Adenine [extracellular space] ⇌ Adenine [periplasm]. Adenine transport via diffusion (extracellular to periplasm), no gene assigned.
- 2-Oxoglutarate [extracellular space] ⇌ 2-Oxoglutarate [periplasm]. Alpha-ketoglutarate transport via diffusion (extracellular to periplasm), no gene assigned.
- N-Acetyl-D-glucosamine(anhydrous)N-Acetylmuramic acid [extracellular space] ⇌ N-Acetyl-D-glucosamine(anhydrous)N-Acetylmuramic acid [periplasm]. GlcNAc-anhMurNAc transport via diffusion (extracellular to periplasm), no gene assigned.
- Calcium [extracellular space] ⇌ Calcium [periplasm]. Calcium (Ca+2) transport via diffusion (extracellular to periplasm) (EC 3.6.3.8), no gene assigned.
- Cadmium [extracellular space] ⇌ Cadmium [periplasm]. Cadmium (Cd+2) transport via diffusion (extracellular to periplasm), no gene assigned.
- Cys-Gly [extracellular space] ⇌ Cys-Gly [periplasm]. L-Cysteinylglycine transport via diffusion (extracellular to periplasm), no gene assigned.
- Citrate [extracellular space] ⇌ Citrate [periplasm]. Citrate transport via diffusion (extracellular to periplasm), no gene assigned.
- L-Carnitine [extracellular space] ⇌ L-Carnitine [periplasm]. L-carnitine transport via diffusion (extracellular to periplasm), no gene assigned.
- Cu2+ [extracellular space] ⇌ Cu2+ [periplasm]. Copper (Cu+2) transport via diffusion (extracellular to periplasm), no gene assigned.
- Decanoate (n-C10:0) [extracellular space] ⇌ Decanoate (n-C10:0) [periplasm]. Decanoate transport via diffusion (extracellular to periplasm), no gene assigned.
- Fe2+ [extracellular space] ⇌ Fe2+ [periplasm]. Iron (II) transport via diffusion (extracellular to periplasm), no gene assigned.
- Glycerophosphoglycerol [extracellular space] ⇌ Glycerophosphoglycerol [periplasm]. Glycerophoglycerol transport via diffusion (extracellular to periplasm), no gene assigned.
- Glycine betaine [extracellular space] ⇌ Glycine betaine [periplasm]. Glycine betaine transport via diffusion (extracellular to periplasm), no gene assigned.
- H2O [extracellular space] ⇌ H2O [periplasm]. H2O transport via diffusion (extracellular to periplasm), spontaneous (no gene).
- Hydrogen sulfide [extracellular space] ⇌ Hydrogen sulfide [periplasm]. H2s transport via diffusion (extracellular to periplasm), no gene assigned.
- Hexanoate (n-C6:0) [extracellular space] ⇌ Hexanoate (n-C6:0) [periplasm]. Hexanoate transport via diffusion (extracellular to periplasm), no gene assigned.
- Isocitrate [extracellular space] ⇌ Isocitrate [periplasm]. Citrate transport via diffusion extracellular to periplasm, no gene assigned.
- L-Isoleucine [extracellular space] ⇌ L-Isoleucine [periplasm]. L-isoleucine transport via diffusion (extracellular to periplasm), no gene assigned.
- L-methionine-R-sulfoxide [extracellular space] ⇌ L-methionine-R-sulfoxide [periplasm]. L-methionine R-oxide diffusion (extracellular), no gene assigned.
- Magnesium [extracellular space] ⇌ Magnesium [periplasm]. Magnesium (Mg+2) transport via diffusion (extracellular to periplasm), no gene assigned.
- Mn2+ [extracellular space] ⇌ Mn2+ [periplasm]. Manganese (Mn+2) transport via diffusion (extracellular to periplasm), no gene assigned.
- Ammonium [extracellular space] ⇌ Ammonium [periplasm]. Ammonia transport via diffusion (extracellular to periplasm), spontaneous (no gene).
- Nitrite [extracellular space] ⇌ Nitrite [periplasm]. Nitrite transport via diffusion (extracellular to periplasm), no gene assigned.
- Octanoate (n-C8:0) [extracellular space] ⇌ Octanoate (n-C8:0) [periplasm]. Octanoate transport via diffusion (extracellular to periplasm), no gene assigned.
- (R)-Pantothenate [extracellular space] ⇌ (R)-Pantothenate [periplasm]. Pantothenate transport via diffusion (extracellular to periplasm), no gene assigned.
- Propionate (n-C3:0) [extracellular space] ⇌ Propionate (n-C3:0) [periplasm]. Propionate transport via diffusion, no gene assigned.
- Putrescine [extracellular space] ⇌ Putrescine [periplasm]. Putrescine transport via diffusion (extracellular to periplasm), no gene assigned.
- Pyridoxamine [extracellular space] ⇌ Pyridoxamine [periplasm]. Pyridoxamine transport via diffusion (extracellular), no gene assigned.
- L-Serine [extracellular space] ⇌ L-Serine [periplasm]. L-serine transport via diffusion (extracellular to periplasm), no gene assigned.